AGORA2 Salmonella enterica subsp enterica serovar Thompson str 2010K 1863: Ubiquinone and other terpenoid-quinone biosynthesis
Organism: Salmonella enterica subsp enterica serovar Thompson str 2010K 1863
23 reactions and 18 genes.

- 2-Octaprenyl-3-methyl-6-methoxy-1,4-benzoquinone + NADPH + O2 -> H2O + NADP+ + 2-Octaprenyl-3-methyl-5-hydroxy-6-methoxy-1,4-benzoquinone in the cytosol. oxidoreductase (EC 1.14.13.-), encoded by 1235460.3.1382_16.peg or 1235460.3.959_16.peg.
- S-Adenosyl-L-methionine + 2-Octaprenyl-3-methyl-5-hydroxy-6-methoxy-1,4-benzoquinone <-> S-Adenosyl-L-homocysteine + Ubiquinone-8 in the cytosol. 3-demethylubiquinone-9 3-o-methyltransferase (EC 2.1.1.64), encoded by 1235460.3.2116_11.peg or 1235460.3.2116_11.peg or 1235460.3.4260_11.peg or 1235460.3.4260_11.peg.
- 2-Demethylmenaquinone 8 + S-Adenosyl-L-methionine <-> S-Adenosyl-L-homocysteine + H+ + Menaquinone 8 in the cytosol. S-adenosylmethione:2-demthylmenaquinone methyltransferase (menaquinone 8), encoded by 1235460.3.4181.peg.
- 2-Demethylmenaquinol 8 + S-Adenosyl-L-methionine -> S-Adenosyl-L-homocysteine + H+ + Menaquinol 8 in the cytosol. S-adenosylmethione:2-demthylmenaquinole methyltransferase (menaquinone 8) (EC 2.1.1.163), no gene assigned.
- chorismate -> 4-hydroxybenzoate + Pyruvate in the cytosol. Chorismate pyruvate lyase (EC 4.1.3.40), encoded by 1235460.3.3049_1.peg.
- 4-hydroxybenzoate + all-trans-Octaprenyl diphosphate -> 3-Octaprenyl-4-hydroxybenzoate + Diphosphate in the cytosol. Hydroxybenzoate octaprenyltransferase (EC 2.5.1.39), encoded by 1235460.3.3050_4.peg.
- 3-Octaprenyl-4-hydroxybenzoate + H+ -> 2-Octaprenylphenol + CO2 in the cytosol. Octaprenyl-hydroxybenzoate decarboxylase (EC 4.1.1.-), encoded by 1235460.3.4189_6.peg.
- 2-Octaprenylphenol + 2 ATP + 3 H2O + NAD+ -> 2-Octaprenyl-6-hydroxyphenol + 2 ADP + 3 H+ + NADH + 2 phosphate in the cytosol. 2-Octaprenylphenol hydroxylase (anaerobic), no gene assigned.
- 2-Octaprenyl-6-hydroxyphenol + S-Adenosyl-L-methionine -> 2-Octaprenyl-6-methoxyphenol + S-Adenosyl-L-homocysteine + H+ in the cytosol. 2-octaprenyl-6-hydroxyphenol methylase (EC 2.1.1.222, 2.1.1.64), encoded by 1235460.3.2116_11.peg or 1235460.3.2116_11.peg or 1235460.3.4260_11.peg or 1235460.3.4260_11.peg.
- 2-Octaprenyl-6-methoxyphenol + O2 -> 2-Octaprenyl-6-methoxy-1,4-benzoquinone + H2O in the cytosol. 2-octaprenyl-6-methoxyphenol hydroxylase (EC 1.14.13.-), encoded by 1235460.3.957.peg.
- 2-Octaprenyl-6-methoxyphenol + 2 ATP + 3 H2O + NAD+ -> 2-Octaprenyl-6-methoxy-1,4-benzoquinol + 2 ADP + 3 H+ + NADH + 2 phosphate in the cytosol. 2-octaprenyl-6-methoxyphenol hydroxylase (anaerobic) (EC 1.14.13.-), no gene assigned.
- 2-Octaprenyl-6-methoxy-1,4-benzoquinol + S-Adenosyl-L-methionine -> 2-Octaprenyl-3-methyl-6-methoxy- 1,4-benzoquinol + S-Adenosyl-L-homocysteine + H+ in the cytosol. 2-Octaprenyl-6-methoxy-benzoquinol methylase (EC 2.1.1.201), no gene assigned.
- 2-Octaprenyl-3-methyl-6-methoxy- 1,4-benzoquinol + 2 ATP + 3 H2O + NAD+ -> 2-Octaprenyl-3-methyl-5-hydroxy-6-methoxy-1,4-benzoquinol + 2 ADP + 3 H+ + NADH + 2 phosphate in the cytosol. 2-Octaprenyl-3-methyl-6-methoxy-1,4-benzoquinol hydroxylase (anaerobic) (EC 1.14.13.-), no gene assigned.
- 2-Octaprenyl-3-methyl-5-hydroxy-6-methoxy-1,4-benzoquinol + S-Adenosyl-L-methionine -> S-Adenosyl-L-homocysteine + H+ + Ubiquinol-8 in the cytosol. 3-Dimethylubiquinonol 3-methyltransferase (EC 2.1.1.64), no gene assigned.
- chorismate <-> Isochorismate in the cytosol. isochorismate synthase (EC 5.4.99.6), encoded by 1235460.3.3518.peg.
- 2-Oxoglutarate + H+ + Isochorismate -> 2-Succinyl-5-enolpyruvyl-6-hydroxy-3-cyclohexene-1-carboxylate + CO2 in the cytosol. 2-succinyl-5-enolpyruvyl-6-hydroxy-3-cyclohexene-1-carboxylic-acid synthase (EC 2.2.1.9), encoded by 1235460.3.3517.peg.
- 2-Succinyl-5-enolpyruvyl-6-hydroxy-3-cyclohexene-1-carboxylate -> 2-Succinyl-6-hydroxy-2,4-cyclohexadiene-1-carboxylate + Pyruvate in the cytosol. 2-succinyl-6-hydroxy-2,4-cyclohexadiene-1-carboxylate synthase (EC 4.2.99.20), encoded by 1235460.3.3516.peg.
- 2-Succinyl-6-hydroxy-2,4-cyclohexadiene-1-carboxylate -> H2O + o-Succinylbenzoate in the cytosol. O-succinylbenzoate-CoA synthase (EC 4.2.1.-), encoded by 1235460.3.3514.peg.
- ATP + CoA + o-Succinylbenzoate -> AMP + Diphosphate + O-Succinylbenzoyl-CoA in the cytosol. o-succinylbenzoate-CoA ligase (EC 6.2.1.26), encoded by 1235460.3.3513.peg.
- H+ + O-Succinylbenzoyl-CoA -> 1,4-Dihydroxy-2-naphthoyl-CoA + H2O in the cytosol. 1,4-dihydroxy-2-naphthoyl-CoA synthase, encoded by C764_RS0117590.
- 1,4-Dihydroxy-2-naphthoyl-CoA + H2O -> CoA + 1,4-Dihydroxy-2-naphthoate + H+ in the cytosol. 1,4-dihydroxy-2-naphthoyl-CoA hydrolase, encoded by 1235460.3.865.peg.
- 1,4-Dihydroxy-2-naphthoate + all-trans-Octaprenyl diphosphate -> 2-Demethylmenaquinone 8 + CO2 + H+ + Diphosphate in the cytosol. 1,4-dihydroxy-2-naphthoate octaprenyltransferase, encoded by 1235460.3.3453.peg.
- O-Succinylbenzoyl-CoA -> CoA + 1,4-Dihydroxy-2-naphthoate in the cytosol. naphthoate synthase (EC 4.1.3.36), encoded by 1235460.3.3515.peg.